allComparisonData (diCenzo-GC/Tn-Core): Valine, leucine and isoleucine biosynthesis
Organism: an organism or community that the file does not name
9 reactions and 6 genes.
The model file names no subsystems; reactions are grouped by the subsystem or pathway that their identifiers have in BiGG, VMH, KEGG or MetaCyc, so a group may be only a fragment of its pathway.

reaction | equation | compartment | EC | gene rule | PMID
3-Carboxy-3-hydroxy-4-methylpentanoate 3-methyl-2-oxobutanoate-lyase | Acetyl-CoA + H2O + 3-Methyl-2-oxobutanoate => H+ + CoA + 2-Isopropylmalate | cytosol | 2.3.3.13, 4.1.3.12 | smc02717 | -
2-Isopropylmalate hydro-lyase | 2-Isopropylmalate <=> H2O + 2-Isopropylmaleate | cytosol | 4.2.1.33 | smc03795 or smc03823 | -
3-Isopropylmalate hydro-lyase | 3-Isopropylmalate <=> H2O + 2-Isopropylmaleate | cytosol | 4.2.1.33 | smc03823 and smc03795 | -
2 3 Dihydroxy 3 methylpentanoate hydro lyase | 2,3-Dihydroxy-3-methylvalerate => H2O + 3MOP | cytosol | 4.2.1.9 | smc04045 | -
3-Isopropylmalate:NAD+ oxidoreductase | NAD + 3-Isopropylmalate <=> H+ + NADH + 2-isopropyl-3-oxosuccinate | cytosol | 1.1.1.85 | smc04405 | -
2-Oxo-4-methyl-3-carboxypentanoate decarboxylation | H+ + 2-isopropyl-3-oxosuccinate => CO2 + 4MOP | cytosol | - | none (spontaneous) | -
2 3 Dihydroxy 3 methylpentanoate NADP oxidoreductase | NADP + 2,3-Dihydroxy-3-methylvalerate <=> H+ + NADPH + (R)-3-Hydroxy-3-methyl-2-oxopentanoate | cytosol | 1.1.1.86 | smc04346 | -
(S)-2-Aceto-2-hydroxybutanoate:NADP+ oxidoreductase (isomerizing) | 2-Aceto-2-hydroxybutanoate <=> (R)-3-Hydroxy-3-methyl-2-oxopentanoate | cytosol | 1.1.1.86, 5.4.99.3 | smc04346 | -
2 3 Dihydroxy 3 methylbutanoate NADP oxidoreductase | NADP + 2,3-Dihydroxy-isovalerate <=> H+ + NADPH + 2-Oxo-3-hydroxyisovalerate | cytosol | 1.1.1.86 | smc04346 | -

Genes: smc02717, smc04045, smc04405, smc04346, smc03795, smc03823